A KEGG organism pathway
Organism: Geobacillus sp. Y4.1MC1 (Prokaryotes > Bacteria > Bacilli > Geobacillus)
Genes are placed on KEGG's reference pathway by orthology. The organism may not use every step.
Only part of this genome's gene assignments is listed here.

Reactions:
3-Vinylcatechol => 2-Hydroxy-6-oxoocta-2,4,7-trienoate. 3-Vinylcatechol + Oxygen <=> 2-Hydroxy-6-oxoocta-2,4,7-trienoate (R05404, EC 1.13.11.2). Catalysed by catechol 2,3-dioxygenase: GY4MC1_1592; catechol 2,3-dioxygenase: GY4MC1_3207.
2-Hydroxy-6-oxoocta-2,4,7-trienoate => Acrylic acid + 2-Hydroxy-2,4-pentadienoate. 2-Hydroxy-6-oxoocta-2,4,7-trienoate + H2O <=> 2-Hydroxy-2,4-pentadienoate + Acrylic acid (R05362, EC 3.7.1.9). Catalysed by 2-hydroxymuconate-semialdehyde hydrolase: GY4MC1_1593.
Phenylacetonitrile => Phenylacetic acid. Phenylacetonitrile + 2 H2O <=> Phenylacetic acid + Ammonia (R07855, EC 3.5.5.1). Catalysed by nitrilase: GY4MC1_1997.

This pathway is Styrene degradation - Geobacillus sp. Y4.1MC1.
KEGG pathway gmc00643
Class: Metabolism > Xenobiotics biodegradation and metabolism
